One subsystem of carve_LBmedium_gram_Btheta (inestm28/BioinformaticsDissertation2022), a genome-scale metabolic model of an organism or community that the file does not name: 36 reactions and 10 genes.
The model file names no subsystems; reactions are grouped by the subsystem or pathway that their identifiers have in BiGG, VMH, KEGG or MetaCyc, so a group may be only a fragment of its pathway.

1. Aminopeptidase
   Gly asn L + H2O <-> L-Asparagine + Glycine  (cytosol)
   Genes: WP_008766347.1

2. Aminopeptidase
   Gly asp L + H2O <-> L-Aspartate + Glycine  (cytosol)
   Genes: WP_008766347.1

3. Aminopeptidase
   Ala L asp L + H2O <-> L-Alanine + L-Aspartate  (cytosol)
   Genes: WP_008766347.1

4. L-alanine dehydrogenase, EC 1.4.1.1
   L-Alanine + H2O + NAD+ -> H+ + NADH + Ammonium + Pyruvate  (cytosol)
   Genes: WP_011107857.1
   Rhea 18405, 18406; KEGG R00396; MetaNetX MNXR95687

5. Aminopeptidase
   Ala-Gln + H2O <-> L-Alanine + L-Glutamine  (cytosol)
   Genes: WP_008766347.1

6. Aminopeptidase
   H2O + H+ + Met L ala L C8H16N2O3S <-> L-Alanine + L-Methionine  (cytosol)
   Genes: WP_008766347.1

7. Aminopeptidase
   Ala-L-Thr-L + H2O <-> L-Alanine + L-Threonine  (cytosol)
   Genes: WP_008766347.1

8. Aminopeptidase
   L-alanylglycine + H2O <-> L-Alanine + Glycine  (cytosol)
   Genes: WP_008766347.1

9. Aminopeptidase
   Ala L glu L + H2O <-> L-Alanine + L-Glutamate  (cytosol)
   Genes: WP_008766347.1

10. Aminopeptidase
   Ala-Leu + H2O <-> L-Alanine + L-Leucine  (cytosol)
   Genes: WP_008766347.1

11. Aminopeptidase
   Ala-His + H2O <-> L-Alanine + L-Histidine  (cytosol)
   Genes: WP_008766347.1

12. Gly-Leu aminopeptidase
   Gly-Leu + H2O <-> Glycine + L-Leucine + H+  (cytosol)
   Genes: WP_008766347.1

13. Aminopeptidase
   Gly-Gln + H2O <-> L-Glutamine + Glycine  (cytosol)
   Genes: WP_008766347.1

14. Aminopeptidase
   Gly glu L + H2O <-> L-Glutamate + Glycine  (cytosol)
   Genes: WP_008766347.1

15. Aminopeptidase
   Gly-Met + H2O <-> Glycine + L-Methionine  (cytosol)
   Genes: WP_008766347.1

16. Gly-Cys aminopeptidase
   Gly-Cys + H2O <-> L-Cysteine + Glycine + H+  (cytosol)
   Genes: WP_008766347.1

17. Aspartate transaminase
   2-Oxoglutarate + L-Cysteine -> L-Glutamate + Mercaptopyruvate  (cytosol)
   Genes: WP_008763512.1

18. Gly-Phe aminopeptidase
   Gly-Phe + H2O <-> Glycine + L-Phenylalanine + H+  (cytosol)
   Genes: WP_008766347.1

19. Gly-Try aminopeptidase
   Gly-Tyr + H2O <-> Glycine + L-Tyrosine + H+  (cytosol)
   Genes: WP_008766347.1

20. Phospho-threonine phosphatase
   H2O + L-Threonine O-3-phosphate <-> Phosphate + L-Threonine  (cytosol)
   Genes: WP_011108468.1

21. Argininosuccinate synthase, reversible
   L-Aspartate + ATP + L-Citrulline -> AMP + N(omega)-(L-Arginino)succinate + Diphosphate + H+  (cytosol)
   Genes: WP_008762697.1

22. L-Aspartate 2-oxoglutarate aminotransferase
   L-Arogenate + Oxaloacetate <-> L-Aspartate + Prephenate + H+  (cytosol)

23. Aminopeptidase
   Gly pro L C7H12N2O3 + H2O -> Glycine + H+ + L-Proline  (cytosol)
   Genes: WP_008766347.1

24. Aminopeptidase
   H2O + Lysine-glutamine-glycine tripeptide -> L-Glutamate + Glycine + L-Lysine  (cytosol)
   Genes: WP_008766347.1

25. Aminopeptidase
   Glycine-glycine-glutamine tripeptide + H2O -> L-Glutamine + 2 Glycine  (cytosol)
   Genes: WP_008766347.1

26. Aminopeptidase
   H2O + Serine-glutamine-glycine tripeptide -> L-Glutamate + Glycine + L-Serine  (cytosol)
   Genes: WP_008766347.1

27. Carboxyspermidine dehydrogenase, EC 1.5.1.43
   L-Aspartate 4-semialdehyde + H+ + NADPH + Putrescine -> Carboxyspermidine + H2O + NADP+  (cytosol)
   Rhea 34111, 34112; KEGG R09079; MetaNetX MNXR96936

28. Carboxynorspermidine decarboxylase, EC 4.1.1.96
   Carboxyspermidine + H+ -> CO2 + Spermidine  (cytosol)
   Genes: WP_011107393.1
   Rhea 34095, 34096; KEGG R09081; MetaNetX MNXR96935

29. 3-deoxy-D-arabino-heptulosonate 7-phosphate synthetase
   D-Erythrose 4-phosphate + H2O + Phosphoenolpyruvate -> 2-Dehydro-3-deoxy-D-arabino-heptonate 7-phosphate + Phosphate  (cytosol)
   Genes: WP_008760854.1

30. 3-dehydroquinate synthase
   2-Dehydro-3-deoxy-D-arabino-heptonate 7-phosphate -> 3-Dehydroquinate + Phosphate  (cytosol)
   Genes: WP_011109049.1

31. LL-diaminopimelate aminotransferase, EC 2.6.1.83
   LL-2,6-Diaminoheptanedioate + 2-Oxoglutarate -> L-Glutamate + H2O + H+ + 2,3,4,5-Tetrahydrodipicolinate  (cytosol)
   Genes: WP_008765060.1
   Rhea 23988, 23989; KEGG R07613; MetaNetX MNXR97144

32. 2 oxobutanoyl coa phosphotransacetylation
   2-Methylbutanoyl-CoA + Phosphate -> 2 methylbutanoyl p + CoA  (cytosol)

33. 2 methylbutanoyl p acyl kinase
   2 methylbutanoyl p + ADP -> 2 methyl butanoic acid + ATP  (cytosol)

34. 2 methylbutanoic acid transport H symport
   2 methyl butanoic acid [cytosol] + H+ [cytosol] <-> 2 methyl butanoic acid [extracellular space] + H+ [extracellular space]

35. PUTA3, EC 1.2.1.88, 1.5.1.12
   L-Glutamate 5-semialdehyde + H2O + NAD+ -> L-Glutamate + 2 H+ + NADH  (cytosol)
   Genes: WP_048696927.1
   Rhea 30235, 30236; KEGG R00245; MetaNetX MNXR103352

36. Phosphoserine:homoserine phosphotransferase
   L-Homoserine + O-Phospho-L-serine -> O-Phospho-L-homoserine + L-Serine  (cytosol)
   MetaNetX MNXR104599

Subsystem: Amino Acid Metabolism